One subsystem of Lactobacillus coleohominis DSM 14060 (Tjmoutinho/Lactobacillus), a genome-scale metabolic model of Limosilactobacillus coleohominis DSM 14060: 4 reactions and 3 genes.
The model file names no subsystems; reactions are grouped by the subsystem or pathway that their identifiers have in BiGG, VMH, KEGG or MetaCyc, so a group may be only a fragment of its pathway.

1. rxn04779, EC 3.5.4.-
   H2O + H+ + Cyromazine <-> NH3 + N-Cyclopropylammeline  (cytosol)
   Genes: 887896_._3_._peg_._866

2. rxn04780, EC 3.5.4.-
   H2O + H+ + N-Cyclopropylammeline <-> NH3 + N-Cyclopropylammelide  (cytosol)
   Genes: 887896_._3_._peg_._866

3. rxn04781, EC 3.5.4.-
   H2O + H+ + N-Cyclopropylammelide <-> Cyanuric acid + Cyclopropylamine  (cytosol)
   Genes: 887896_._3_._peg_._866

4. biuret amidohydrolase, EC 3.5.1.84
   H2O + Biuret <-> NH3 + Allophanate  (cytosol)
   Genes: 887896_._3_._peg_._1179 or 887896_._3_._peg_._140

Subsystem: Atrazine degradation